EMBL GEMs Marinospirillum alkaliphilum DSM 21637: Glycine, serine, alanine, and threonine metabolism
Organism: Marinospirillum alkaliphilum DSM 21637
3 reactions and 2 genes.
The model file names no subsystems; reactions are grouped by the subsystem or pathway that their identifiers have in BiGG, VMH, KEGG or MetaCyc, so a group may be only a fragment of its pathway.

1. HSDx, EC 1.1.1.3
   L-Homoserine + NAD+ ⇌ L-Aspartate 4-semialdehyde + H+ + NADH  (cytosol)
   Genes: WP_072325363.1

2. L-allo-Threonine Aldolase (THRA2i), EC 4.1.2.5
   L-Allo-threonine → Acetaldehyde + Glycine  (cytosol)
   Genes: WP_072325016.1

3. Threonine aldolase (THRAi), EC 4.1.2.5
   L-Threonine → Acetaldehyde + Glycine  (cytosol)
   Genes: WP_072325016.1

Genes: WP_072325363.1, WP_072325016.1